D-Arginine and D-ornithine metabolism in an organism or community that the file does not name
Subsystem of 1496.3127.PATRIC.KEGGprot.bhi (csbl/cdifficile_diet_interactions), a genome-scale metabolic model of an organism or community that the file does not name. It holds 4 reactions and 4 genes.
The model file names no subsystems; reactions are grouped by the subsystem or pathway that their identifiers have in BiGG, VMH, KEGG or MetaCyc, so a group may be only a fragment of its pathway.
Gene identifiers with a prefix, such as cdc:CD196_0405, appear to be sequence matches in KEGG and can belong to other species.

reaction | equation | compartment | EC | gene rule | PMID
Ornithine Racemase | Ornithine <=> D-Ornithine | cytosol | 5.1.1.10, 5.1.1.12, 5.1.1.9 | cdc:CD196_0405 | -
D-Ornithine 4,5-aminomutase | D-Ornithine <=> 2,4-Diaminopentanoate | cytosol | 5.4.3.5 | cdc:CD196_0402 or cdc:CD196_0403 | -
D-Threo-2,4-Diaminopentanoate:Nadp+ Oxidoreductase(Deaminating) | 2,4-Diaminopentanoate + H2O + NADP <=> 2-Amino-4-oxopentanoate + NADPH + NH3 + H+ | cytosol | 1.4.1.12 | cdc:CD196_0399 | -
D-threo-2,4-diaminopentanoate:NAD+ oxidoreductase (deaminating) | H2O + NAD + 2,4-Diaminopentanoate <=> NADH + NH3 + H+ + 2-Amino-4-oxopentanoate | cytosol | 1.4.1.12 | cdc:CD196_0399 | -